Cardiolipin Biosynthesis CL(a-15:0/16:0/i-17:0/18:2(9Z,11Z)) (SMP0685603)

Organism: Rattus norvegicus
Category: Metabolite Pathway / Metabolic
Propagated by homology from SMP0235058

Description:
Cardiolipin (CL) is an important component of the inner mitochondrial membrane where it constitutes about 20% of the total lipid composition. It is essential for the optimal function of numerous enzymes that are involved in mitochondrial energy metabolism (Wikipedia). Cardiolipin biosynthesis occurs mainly in the mitochondria, but there also exists an alternative synthesis route for CDP-diacylglycerol that takes place in the endoplasmic reticulum. This second route may supplement this pathway. All membrane-localized enzymes are coloured dark green in the image. First, dihydroxyacetone phosphate (or glycerone phosphate) from glycolysis is used by the cytosolic enzyme glycerol-3-phosphate dehydrogenase [NAD(+)] to synthesize sn-glycerol 3-phosphate. Second, the mitochondrial outer membrane enzyme glycerol-3-phosphate acyltransferase esterifies an acyl-group to the sn-1 position of sn-glycerol 3-phosphate to form 1-acyl-sn-glycerol 3-phosphate (lysophosphatidic acid or LPA). Third, the enzyme 1-acyl-sn-glycerol-3-phosphate acyltransferase converts LPA into phosphatidic acid (PA or 1,2-diacyl-sn-glycerol 3-phosphate) by esterifying an acyl-group to the sn-2 position of the glycerol backbone. PA is then transferred to the inner mitochondrial membrane to continue cardiolipin synthesis. Fourth, magnesium-dependent phosphatidate cytidylyltransferase catalyzes the conversion of PA into CDP-diacylglycerol. Fifth, CDP-diacylglycerol--glycerol-3-phosphate 3-phosphatidyltransferase synthesizes phosphatidylglycerophosphate (PGP). Sixth, phosphatidylglycerophosphatase and protein-tyrosine phosphatase dephosphorylates PGP to form phosphatidylglycerol (PG). Last, cardiolipin synthase catalyzes the synthesis of cardiolipin by transferring a phosphatidyl group from a second CDP-diacylglycerol to PG. It requires a divalent metal cation cofactor.

References:
PMID 15057822, PMID 22673903, PMID 15489334, PMID 15632090